Starch and sucrose metabolism in an organism or community that the file does not name
Subsystem of lane122s000518_bin.1.p (franciscozorrilla/soil_auxo), a genome-scale metabolic model of an organism or community that the file does not name. It holds 3 reactions and 4 genes.
The model file names no subsystems; reactions are grouped by the subsystem or pathway that their identifiers have in BiGG, VMH, KEGG or MetaCyc, so a group may be only a fragment of its pathway.

1. Beta-glucosidase, EC 3.2.1.21, 3.2.1.74
   Cellobiose + H2O ⇌ 2 D-Glucose  (cytosol)
   Genes: NODE_18_length_115618_cov_124_087675_59 or NODE_4_length_202668_cov_128_744786_40

2. Alpha glucosidase, EC 3.2.1.20
   H2O + Maltose → 2 D-Glucose  (cytosol)
   Genes: NODE_15_length_143756_cov_121_829537_84

3. Maltose phosphorylase, EC 2.4.1.8
   Maltose + Phosphate → Beta D Glucose 1 phosphate + D-Glucose  (cytosol)
   Genes: NODE_1_length_588375_cov_128_804852_199